One subsystem of SRR9205995.asm1 (Gibbons-Lab/2021_microbiome_course_data), a genome-scale metabolic model of an organism or community that the file does not name: 38 reactions and 20 genes.
The model file names no subsystems; reactions are grouped by the subsystem or pathway that their identifiers have in BiGG, VMH, KEGG or MetaCyc, so a group may be only a fragment of its pathway.

- L Arabinitol [extracellular space] ⇌ L Arabinitol [cytosol]. L arabinitol transport via passive diffusion, no gene assigned.
- Acetaldehyde [extracellular space] ⇌ Acetaldehyde [cytosol]. Acetaldehyde reversible transport, spontaneous (no gene).
- N-Acetyl-D-mannosamine [extracellular space] + Phosphoenolpyruvate [cytosol] → N-Acetyl-D-mannosamine 6-phosphate [cytosol] + Pyruvate [cytosol]. N-acetyl-D-mannosamine transport via PTS, encoded by k141_35_24.
- L-Alanine [extracellular space] + H+ [extracellular space] → L-Alanine [cytosol] + H+ [cytosol]. L alanine reversible transport via proton symport, encoded by k141_44_5.
- L-Alanine [extracellular space] + Sodium [extracellular space] → L-Alanine [cytosol] + Sodium [cytosol]. Alanine-Sodium symporter, encoded by k141_30_52 or k141_44_5 or k141_9_145.
- L-Arginine [extracellular space] + H+ [extracellular space] → L-Arginine [cytosol] + H+ [cytosol]. L arganine reversible transport via proton symport, encoded by k141_9_145.
- L-Arginine [extracellular space] ⇌ L-Arginine [cytosol]. ARGtiDF, encoded by k141_9_145.
- L-Asparagine [extracellular space] + Sodium [extracellular space] → L-Asparagine [cytosol] + Sodium [cytosol]. L-asparagine transport in via sodium symport, encoded by k141_30_52.
- Benzoate [extracellular space] ⇌ Benzoate [cytosol]. Benzoate transport (diffusion), spontaneous (no gene).
- ATP [cytosol] + 2 Calcium [cytosol] + H2O [cytosol] → ADP [cytosol] + 2 Calcium [extracellular space] + H+ [extracellular space] + Phosphate [cytosol]. CAATPS, encoded by k141_31_40.
- CO2 [extracellular space] ⇌ CO2 [cytosol]. CO2 transporter via diffusion, spontaneous (no gene).
- Ethanolamine [extracellular space] ⇌ Ethanolamine [cytosol]. Ethanolamine transport via diffusion  extracellular, no gene assigned.
- Fe2+ [extracellular space] → Fe2+ [cytosol]. Iron  II  transport, encoded by k141_20_51 or k141_20_52 or k141_20_53 or k141_9_138.
- D-Fructose [extracellular space] + Phosphoenolpyruvate [cytosol] → D-Fructose 6-phosphate [cytosol] + Pyruvate [cytosol]. Fructose transport via PEP:Pyr PTS (f6p generating), encoded by k141_50_260.
- D-Glucose [extracellular space] + H+ [extracellular space] → D-Glucose [cytosol] + H+ [cytosol]. D-glucose transport in via proton symport, encoded by k141_44_188.
- Glycine [extracellular space] + H+ [extracellular space] → Glycine [cytosol] + H+ [cytosol]. Glycine reversible transport via proton symport, encoded by k141_44_5.
- Glycine [extracellular space] + Sodium [extracellular space] → Glycine [cytosol] + Sodium [cytosol]. Glycine transport via sodium symport, encoded by k141_30_52 or k141_44_5.
- Guanine [extracellular space] ⇌ Guanine [cytosol]. Guanine transport, encoded by k141_50_217.
- H2O [extracellular space] ⇌ H2O [cytosol]. H2O transport via diffusion, encoded by k141_44_188 (can also be spontaneous).
- 4-Aminobutanal [cytosol] ⇌ 4-Aminobutanal [extracellular space]. HMR 9638, no gene assigned.
- H+ [extracellular space] + Potassium [extracellular space] → H+ [cytosol] + Potassium [cytosol]. Potassium reversible transport  via proton symport, encoded by k141_9_195 or k141_9_237.
- L-Lysine [extracellular space] ⇌ L-Lysine [cytosol]. LYStiDF, encoded by k141_9_145.
- H+ [extracellular space] + D-Mannose [extracellular space] → H+ [cytosol] + D-Mannose [cytosol]. D mannose transport in via proton symport, encoded by k141_33_176.
- Sodium [extracellular space] → Sodium [cytosol]. Sodium transport (uniport), encoded by k141_44_188.
- H+ [extracellular space] + Sodium [cytosol] → H+ [cytosol] + Sodium [extracellular space]. Sodium proton antiporter  HNA is 11, encoded by k141_14_38 or k141_38_118 or k141_9_139.
- Nicotinamide [extracellular space] ⇌ Nicotinamide [cytosol]. Nicotinamide acid uptake, no gene assigned.
- Octadecenoate (n-C18:1) [extracellular space] ⇌ Octadecenoate (n-C18:1) [cytosol]. Octadecenoate  n C181  transport in via uniport, no gene assigned.
- Phenylacetaldehyde [cytosol] ⇌ Phenylacetaldehyde [extracellular space]. Phenylacetaldehyde transport  extracellular, no gene assigned.
- Protoheme [extracellular space] ⇌ Protoheme [cytosol]. Heme transport, no gene assigned.
- H+ [extracellular space] + Phosphate [extracellular space] → H+ [cytosol] + Phosphate [cytosol]. Phosphate reversible transport via symport, encoded by k141_8_123.
- H+ [extracellular space] + L-Proline [extracellular space] → H+ [cytosol] + L-Proline [cytosol]. L proline reversible transport via proton symport, encoded by k141_8_11 or k141_9_145.
- Pyridoxine [extracellular space] ⇌ Pyridoxine [cytosol]. Pyridoxine transport via diffusion, no gene assigned.
- H+ [extracellular space] + Spermidine [cytosol] → H+ [cytosol] + Spermidine [extracellular space]. Spermidine transport in via proton antiport, no gene assigned.
- Thymine [extracellular space] ⇌ Thymine [cytosol]. Thymine reversible transport via facilated diffusion, encoded by k141_50_217.
- Uracil [extracellular space] ⇌ Uracil [cytosol]. Uracil transport via facilated diffusion, encoded by k141_50_217.
- Urea [extracellular space] ⇌ Urea [cytosol]. Urea transport via facilitate diffusion, encoded by k141_44_188.
- Ornithine [extracellular space] ⇌ Ornithine [cytosol]. Ornithine transport via diffusion, encoded by k141_9_145.
- Ornithine [cytosol] + Putrescine [extracellular space] ⇌ Ornithine [extracellular space] + Putrescine [cytosol]. Putrescine/ornithine antiporter, no gene assigned.

Genes: k141_35_24, k141_44_5, k141_30_52, k141_9_145, k141_31_40, k141_20_51, k141_20_52, k141_20_53, k141_9_138, k141_50_260, k141_44_188, k141_50_217, k141_9_195, k141_9_237, k141_33_176, k141_14_38, k141_38_118, k141_9_139, k141_8_123, k141_8_11

Subsystem: Transport, extracellular